One subsystem of BPE_RA6 (Devlin-Moyer/macaw), a genome-scale metabolic model of an organism or community that the file does not name: 12 reactions and 18 genes.

- NADH + Oxygen + H+ + Anthranilate ⇌ NAD+ + CO2 + Ammonia + Catechol in the system. Anthranilate,NADH:oxygen oxidoreductase (1,2-hydroxylating, deaminating, decarboxylating) (EC 1.14.12.1), encoded by BP0584 or BP0586 or BP0583.
- NADPH + Oxygen + H+ + Anthranilate ⇌ NADP+ + CO2 + Ammonia + Catechol in the system. anthranilate,NADPH:oxygen oxidoreductase (1,2-hydroxylating, deaminating, decarboxylating) (EC 1.14.12.1), encoded by BP0584 or BP0586 or BP0583.
- NADH + Oxygen + H+ + Nitrobenzene ⇌ NAD+ + Nitrite + Catechol in the system. nitrobenzene 1,2-dioxygenase (EC 1.14.12.23), encoded by BP0586.
- Acceptor + (S)-4-Hydroxymandelate ⇌ Reduced acceptor + 4-Hydroxyphenylglyoxylate in the system. rxn06609 (EC 1.1.99.31), encoded by BP0484 or BP1669 or BP1293.
- 4-Hydroxyphenylglyoxylate ⇌ CO2 + 4-Hydroxybenzaldehyde in the system. 4-Hydroxybenzoylformate carboxy-lyase (EC 4.1.1.7), encoded by BP1535.
- NADH + Oxygen + H+ + Vanillate ⇌ H2O + NAD+ + Formaldehyde + 3,4-Dihydroxybenzoate in the system. vanillate:oxygen oxidoreductase (demethylating) (EC 1.14.13.82), encoded by BP2212 or BP3712.
- H2O + Benzamide ⇌ Ammonia + Benzoate in the system. Acylamide aminohydrolase (EC 3.5.1.4), encoded by BP0487 or BP1827 or BP0130 or BP2039 or BP3713 or BP0722 or BP2875.
- 2 H2O + Benzonitrile ⇌ Ammonia + Benzoate in the system. Nitrile aminohydrolase (EC 3.5.5.1), encoded by BP2910.
- H2O + (R)-Mandelamide ⇌ Ammonia + (R)-Mandelate in the system. mandelamide hydrolase (EC 3.5.1.86), encoded by BP1827.
- FMN + (S)-Mandelate ⇌ Reduced FMN + alpha-Oxo-benzeneacetic acid in the system. (S)-2-hydroxy-2-phenylacetate:acceptor 2-oxidoreductase (EC 1.1.99.31), encoded by BP0484 or BP1669 or BP1293.
- alpha-Oxo-benzeneacetic acid ⇌ CO2 + Benzaldehyde in the system. benzoylformate carboxy-lyase (benzaldehyde-forming) (EC 4.1.1.7), encoded by BP1535.
- Acetyl-CoA + 3-Hydroxy-5-oxohexanoate ⇌ Acetate + 3-Hydroxy-5-oxohexanoyl-CoA in the system. 3-hydroxy-5-oxohexanoyl-CoA:acetate CoA-transferase (EC 2.8.3.8), encoded by BP2400.

Genes: BP0584, BP0586, BP0583, BP1535, BP0484, BP1669, BP1293, BP2212, BP3712, BP0487, BP1827, BP0130, BP2039, BP3713, BP0722, BP2875, BP2910, BP2400

Subsystem: Aminobenzoate degradation